# Cyanoamino acid metabolism - Thermoanaerobacter sp. RKWS2
KEGG pathway thez00460
Organism: Thermoanaerobacter sp. RKWS2 (Prokaryotes > Bacteria > Clostridia > Thermoanaerobacter)
Derived from the reference map by orthology, which does not show that the pathway is active here.
Only part of this genome's gene assignments is listed here.
Class: Metabolism > Metabolism of other amino acids

[Reactions]
  L-Asparagine => L-Aspartate. L-Asparagine + H2O <=> L-Aspartate + Ammonia (R00485, EC 3.5.1.1). Catalysed by L-asparaginase: OEI98_001060.
  Dhurrin => (S)-4-Hydroxymandelonitrile. Dhurrin + H2O <=> (S)-4-Hydroxymandelonitrile + beta-D-Glucose (R10035, EC 3.2.1.21). Catalysed by beta-glucosidase: OEI98_000232.
  Glycine <=> L-Serine. 5,10-Methylenetetrahydrofolate + Glycine + H2O <=> Tetrahydrofolate + L-Serine (R00945, EC 2.1.2.1). Catalysed by glycine hydroxymethyltransferase: OEI98_002324.
  Prunasin => Mandelonitrile. Prunasin + H2O <=> Mandelonitrile + D-Glucose (R02558, EC 3.2.1.21). Catalysed by beta-glucosidase: OEI98_000232.
  Amygdalin => Prunasin. Prunasin + D-Glucose <=> Amygdalin + H2O (R02985, EC 3.2.1.21). Catalysed by beta-glucosidase: OEI98_000232.
  Lotaustralin => (2R)-2-Hydroxy-2-methylbutanenitrile. Lotaustralin + H2O <=> (2R)-2-Hydroxy-2-methylbutanenitrile + beta-D-Glucose (R10039, EC 3.2.1.21). Catalysed by beta-glucosidase: OEI98_000232.
  Linamarin => Acetone cyanohydrin. Linamarin + H2O <=> Acetone cyanohydrin + beta-D-Glucose (R10040, EC 3.2.1.21). Catalysed by beta-glucosidase: OEI98_000232.
